One subsystem of panAcinetobacter_pittii (opencobra/cobratoolbox), a genome-scale metabolic model of an organism or community that the file does not name: 8 reactions and 8 genes.

- Acetyl-CoA + L-glutamate → N-acetyl-L-glutamate(2-) + Coenzyme A + proton in the cytosol. N-acetylglutamate synthase (EC 2.3.1.1), encoded by 871585.3.peg.2947 or 871585.3.peg.3556 or 871585.3.peg.802.
- N(2)-acetyl-L-ornithine + Water ⇌ Acetate + Ornithine in the cytosol. Acetylornithine deacetylase, reversible, encoded by g.3519.peg.1484.
- L-citrulline + Water + 2 proton ⇌ Carbon dioxide + Ammonium + Ornithine in the cytosol. L Citrulline N5 carbamoyldihydrolase, encoded by g.3519.peg.452.
- Carbamoyl phosphate + Ornithine ⇌ L-citrulline + proton + hydrogenphosphate in the cytosol. ornithine carbamoyltransferase (EC 2.1.3.3), encoded by g.3519.peg.699.
- proton + Ornithine → Carbon dioxide + Putrescine in the cytosol. Ornithine Decarboxylase (EC 4.1.1.17), encoded by g.3519.peg.1457.
- S-Adenosylmethioninamine + Putrescine → 5-Methylthioadenosine + proton + Spermidine in the cytosol. Spermidine Synthase (EC 2.5.1.16), no gene assigned.
- 2-acetamido-5-oxopentanoate + Nicotinamide adenine dinucleotide phosphate + hydrogenphosphate ⇌ N-acetyl-L-gamma-glutamyl phosphate(3-) + proton + Nicotinamide adenine dinucleotide phosphate - reduced in the cytosol. N-acetyl-g-glutamyl-phosphate reductase (EC 1.2.1.38), encoded by 871585.3.peg.1387.
- L-Glutamate 5-semialdehyde → 1-Pyrroline-5-carboxylate + Water + proton in the cytosol. L-Glutamate 5-Semialdehyde Dehydratase (Spontaneous), encoded by unknown gene.

Genes: 871585.3.peg.2947, 871585.3.peg.3556, 871585.3.peg.802, g.3519.peg.1484, 871585.3.peg.1387, g.3519.peg.452, g.3519.peg.699, g.3519.peg.1457

Subsystem: Urea cycle